One subsystem of GCA_900200035.1 (dienerlab/2026_strain_course), a genome-scale metabolic model of an organism or community that the file does not name: 76 reactions and 15 genes.

1. 6-Carboxyhexanoyl-CoA:L-alanine C-carboxyhexanoyltransferase (decarboxylating), EC 2.3.1.47
   H+ + L-Alanine + Pimeloyl-CoA => CO2 + CoA + 8-Amino-7-oxononanoate  (cytosol)
   Genes: FZTC01000015_1_730 or FZTC01000053_1_52
   KEGG R03210; MetaNetX MNXR95854

2. Dodecanoyl-[acyl-carrier protein]:malonyl-CoA C-acyltransferase(decarboxylating, oxoacyl- and enoyl-reducing), EC 1.3.1.9
   H+ + NADH + (2E)-Dodecenoyl-[acp] => NAD + Dodecanoyl-ACP  (cytosol)
   Genes: FZTC01000017_1_367 or FZTC01000020_1_99 or FZTC01000034_1_26
   KEGG R04724; MetaNetX MNXR109080

3. dodecanoyl-[acyl-carrier-protein]:malonyl-[acyl-carrier-protein] C-acyltransferase (decarboxylating), EC 2.3.1.179, 2.3.1.41
   H+ + Dodecanoyl-ACP + Malonyl-acyl-carrierprotein- => CO2 + 3-oxotetradecanoyl-acp + ACP  (cytosol)
   Genes: FZTC01000012_1_165 or FZTC01000015_1_62 or FZTC01000015_1_66 or FZTC01000017_1_188 or FZTC01000017_1_192 or FZTC01000020_1_99 or FZTC01000022_1_248 or FZTC01000034_1_26
   KEGG R04726; MetaNetX MNXR109082

4. (3R)-3-Hydroxytetradecanoyl-[acyl-carrier-protein]:NADP+ oxidoreductase, EC 1.1.1.100
   NADP + HMA <=> H+ + NADPH + 3-oxotetradecanoyl-acp  (cytosol)
   Genes: FZTC01000017_1_190 or FZTC01000020_1_99 or FZTC01000034_1_26 or FZTC01000034_1_28
   KEGG R04566; MetaNetX MNXR94944

5. (3R)-3-Hydroxybutanoyl-[acyl-carrier-protein] hydro-lyase, EC 4.2.1.59
   (R)-3-Hydroxybutanoyl-[acyl-carrier protein] => H2O + But-2-enoyl-[acyl-carrier protein]  (cytosol)
   Genes: FZTC01000014_1_346 or FZTC01000015_1_914
   KEGG R04428; MetaNetX MNXR94886

6. Butyryl-[acyl-carrier protein]:malonyl-CoA C-acyltransferase(decarboxylating, oxoacyl- and enoyl-reducing), EC 1.3.1.9
   H+ + NADH + But-2-enoyl-[acyl-carrier protein] => NAD + Butyryl-ACP  (cytosol)
   Genes: FZTC01000017_1_367 or FZTC01000020_1_99 or FZTC01000034_1_26
   KEGG R04429; MetaNetX MNXR108883

7. butyryl-[acyl-carrier protein]:malonyl-[acyl-carrier-protein] C-acyltransferase (decarboxylating), EC 2.3.1.179, 2.3.1.41
   H+ + Butyryl-ACP + Malonyl-acyl-carrierprotein- => CO2 + 3-Oxohexanoyl-[acp] + ACP  (cytosol)
   Genes: FZTC01000012_1_165 or FZTC01000015_1_62 or FZTC01000015_1_66 or FZTC01000017_1_188 or FZTC01000017_1_192 or FZTC01000020_1_99 or FZTC01000022_1_248 or FZTC01000034_1_26
   KEGG R04952; MetaNetX MNXR109245

8. (3R)-3-Hydroxyhexanoyl-[acyl-carrier-protein]:NADP+ oxidoreductase, EC 1.1.1.100
   NADP + D-3-Hydroxyhexanoyl-[acp] <=> H+ + NADPH + 3-Oxohexanoyl-[acp]  (cytosol)
   Genes: FZTC01000017_1_190 or FZTC01000020_1_99 or FZTC01000034_1_26 or FZTC01000034_1_28
   KEGG R04953; MetaNetX MNXR94952

9. 3-hydroxyacyl-[acyl-carrier-protein] dehydratase (n-C4:0), EC 4.2.1.59
   (R)-3-Hydroxyacyl-[acyl-carrier protein] <=> H2O + But-2-enoyl-[acyl-carrier protein]  (cytosol)
   Genes: FZTC01000014_1_346 or FZTC01000015_1_914

10. (3R)-3-Hydroxybutanoyl-[acyl-carrier-protein] hydro-lyase, EC 4.2.1.59
   D-3-Hydroxyhexanoyl-[acp] <=> H2O + (2E)-Hexenoyl-[acp]  (cytosol)
   Genes: FZTC01000014_1_346 or FZTC01000015_1_914 or FZTC01000020_1_99 or FZTC01000034_1_26
   KEGG R04954; MetaNetX MNXR94887

11. Hexanoyl-[acyl-carrier protein]:malonyl-CoA C-acyltransferase(decarboxylating, oxoacyl- and enoyl-reducing), EC 1.3.1.9
   H+ + NADH + (2E)-Hexenoyl-[acp] => NAD + Hexanoyl-ACP  (cytosol)
   Genes: FZTC01000017_1_367 or FZTC01000020_1_99 or FZTC01000034_1_26
   KEGG R04955; MetaNetX MNXR109246

12. hexanoyl-[acyl-carrier protein]:malonyl-[acyl-carrier-protein] C-acyltransferase (decarboxylating), EC 2.3.1.179, 2.3.1.41
   H+ + Hexanoyl-ACP + Malonyl-acyl-carrierprotein- => CO2 + 3-oxooctanoyl-acp + ACP  (cytosol)
   Genes: FZTC01000012_1_165 or FZTC01000015_1_62 or FZTC01000015_1_66 or FZTC01000017_1_188 or FZTC01000017_1_192 or FZTC01000020_1_99 or FZTC01000022_1_248 or FZTC01000034_1_26
   KEGG R04957; MetaNetX MNXR109248

13. (3R)-3-Hydroxyoctanoyl-[acyl-carrier-protein]:NADP+ oxidoreductase, EC 1.1.1.100
   NADP + (R)-3-Hydroxyoctanoyl-[acyl-carrier protein] <=> H+ + NADPH + 3-oxooctanoyl-acp  (cytosol)
   Genes: FZTC01000017_1_190 or FZTC01000020_1_99 or FZTC01000034_1_26 or FZTC01000034_1_28
   KEGG R04536; MetaNetX MNXR94953

14. (3R)-3-Hydroxypalmitoyl-[acyl-carrier-protein] hydro-lyase, EC 4.2.1.59
   R-3-hydroxypalmitoyl-acyl-carrierprotein- <=> H2O + (2E)-Hexadecenoyl-[acp]  (cytosol)
   Genes: FZTC01000014_1_346 or FZTC01000015_1_914 or FZTC01000020_1_99 or FZTC01000034_1_26
   KEGG R04544; MetaNetX MNXR94881

15. Hexadecanoyl-[acyl-carrier protein]:malonyl-CoA C-acyltransferase(decarboxylating, oxoacyl- and enoyl-reducing), EC 1.3.1.9
   H+ + NADH + (2E)-Hexadecenoyl-[acp] => NAD + hexadecanoyl-acp  (cytosol)
   Genes: FZTC01000017_1_367 or FZTC01000020_1_99 or FZTC01000034_1_26
   KEGG R04969; MetaNetX MNXR109258

16. trans hexadecenoyl-[acp] reductase, EC 1.3.1.9
   H+ + NADH + (2E)-Hexadecenoyl-[acp] => NAD + Palmitoyl-ACP  (cytosol)
   Genes: FZTC01000017_1_367

17. 3-oxoacyl-[acyl-carrier-protein] synthase (n-C18:0), EC 2.3.1.179, 2.3.1.41
   H+ + Malonyl-acyl-carrierprotein- + Palmitoyl-ACP => CO2 + ACP + 3-Oxooctadecanoyl-[acyl-carrier protein]  (cytosol)
   Genes: FZTC01000012_1_165 or FZTC01000015_1_62 or FZTC01000015_1_66 or FZTC01000017_1_192 or FZTC01000022_1_248

18. 3-oxoacyl-[acyl-carrier-protein] reductase (n-C18:0), EC 1.1.1.100
   H+ + NADPH + 3-Oxooctadecanoyl-[acyl-carrier protein] <=> NADP + R-3-Hydroxyoctadecanoyl-acyl-carrierprotein-  (cytosol)
   Genes: FZTC01000017_1_190 or FZTC01000034_1_28

19. 3-hydroxyacyl-[acyl-carrier-protein] dehydratase (n-C18:0), EC 4.2.1.59
   R-3-Hydroxyoctadecanoyl-acyl-carrierprotein- => H2O + trans-octadec-2-enoyl-[acyl-carrier protein]  (cytosol)
   Genes: FZTC01000014_1_346 or FZTC01000015_1_914
   KEGG R07764; MetaNetX MNXR94883

20. (3R)-3-Hydroxybutanoyl-[acyl-carrier-protein] hydro-lyase, EC 4.2.1.59
   (R)-3-Hydroxyoctanoyl-[acyl-carrier protein] => H2O + (2E)-Octenoyl-[acp]  (cytosol)
   Genes: FZTC01000014_1_346 or FZTC01000015_1_914 or FZTC01000020_1_99 or FZTC01000034_1_26
   KEGG R04537; MetaNetX MNXR94888

21. Octanoyl-[acyl-carrier protein]:malonyl-CoA C-acyltransferase(decarboxylating, oxoacyl- and enoyl-reducing), EC 1.3.1.9
   H+ + NADH + (2E)-Octenoyl-[acp] => NAD + Octanoyl-ACP  (cytosol)
   Genes: FZTC01000017_1_367 or FZTC01000020_1_99 or FZTC01000034_1_26
   KEGG R04958; MetaNetX MNXR109249

22. Octanoyl-[acyl-carrier protein]:malonyl-[acyl-carrier-protein] C-acyltransferase (decarboxylating), EC 2.3.1.179, 2.3.1.41
   H+ + Octanoyl-ACP + Malonyl-acyl-carrierprotein- => CO2 + 3-oxodecanoyl-acp + ACP  (cytosol)
   Genes: FZTC01000012_1_165 or FZTC01000015_1_62 or FZTC01000015_1_66 or FZTC01000017_1_188 or FZTC01000017_1_192 or FZTC01000020_1_99 or FZTC01000022_1_248 or FZTC01000034_1_26
   KEGG R04960; MetaNetX MNXR109251

23. (3R)-3-Hydroxydecanoyl-[acyl-carrier-protein]:NADP+ oxidoreductase, EC 1.1.1.100
   H+ + NADPH + 3-oxodecanoyl-acp => NADP + (R)-3-Hydroxydecanoyl-[acyl-carrier protein]  (cytosol)
   Genes: FZTC01000017_1_190 or FZTC01000020_1_99 or FZTC01000034_1_26 or FZTC01000034_1_28
   KEGG R04534; MetaNetX MNXR94941

24. (3R)-3-Hydroxybutanoyl-[acyl-carrier-protein] hydro-lyase, EC 4.2.1.59
   (R)-3-Hydroxydecanoyl-[acyl-carrier protein] <=> H2O + (2E)-Decenoyl-[acp]  (cytosol)
   Genes: FZTC01000014_1_346 or FZTC01000015_1_914 or FZTC01000020_1_99 or FZTC01000034_1_26
   KEGG R04535; MetaNetX MNXR94876

25. Decanoyl-[acyl-carrier protein]:malonyl-CoA C-acyltransferase(decarboxylating, oxoacyl- and enoyl-reducing), EC 1.3.1.9
   H+ + NADH + (2E)-Decenoyl-[acp] => NAD + Decanoyl-ACP  (cytosol)
   Genes: FZTC01000017_1_367 or FZTC01000020_1_99 or FZTC01000034_1_26
   KEGG R04961; MetaNetX MNXR109252

26. Decanoyl-[acyl-carrier protein]:malonyl-[acyl-carrier-protein] C-acyltransferase (decarboxylating), EC 2.3.1.179, 2.3.1.41
   H+ + Decanoyl-ACP + Malonyl-acyl-carrierprotein- => CO2 + 3-oxododecanoyl-acp + ACP  (cytosol)
   Genes: FZTC01000012_1_165 or FZTC01000015_1_62 or FZTC01000015_1_66 or FZTC01000017_1_188 or FZTC01000017_1_192 or FZTC01000020_1_99 or FZTC01000022_1_248 or FZTC01000034_1_26
   KEGG R04963; MetaNetX MNXR109254

27. (3R)-3-Hydroxydodecanoyl-[acyl-carrier-protein]:NADP+ oxidoreductase, EC 1.1.1.100
   NADP + D-3-Hydroxydodecanoyl-[acp] <=> H+ + NADPH + 3-oxododecanoyl-acp  (cytosol)
   Genes: FZTC01000017_1_190 or FZTC01000020_1_99 or FZTC01000034_1_26 or FZTC01000034_1_28
   KEGG R04964; MetaNetX MNXR94942

28. (3R)-3-Hydroxypalmitoyl-[acyl-carrier-protein] hydro-lyase, EC 4.2.1.59
   HMA <=> H2O + (2E)-Tetradecenoyl-[acp]  (cytosol)
   Genes: FZTC01000014_1_346 or FZTC01000015_1_914 or FZTC01000020_1_99 or FZTC01000034_1_26
   KEGG R04568; MetaNetX MNXR94879

29. Tetradecanoyl-[acyl-carrier protein]:malonyl-CoA C-acyltransferase(decarboxylating, oxoacyl- and enoyl-reducing), EC 1.3.1.9
   H+ + NADH + (2E)-Tetradecenoyl-[acp] => NAD + Myristoyl-ACP  (cytosol)
   Genes: FZTC01000017_1_367 or FZTC01000020_1_99 or FZTC01000034_1_26
   KEGG R04966; MetaNetX MNXR109255

30. Tetradecanoyl-[acyl-carrier protein]:malonyl-[acyl-carrier-protein] C-acyltransferase (decarboxylating), EC 2.3.1.179, 2.3.1.41
   H+ + Myristoyl-ACP + Malonyl-acyl-carrierprotein- => CO2 + 3-oxohexadecanoyl-acp + ACP  (cytosol)
   Genes: FZTC01000012_1_165 or FZTC01000015_1_62 or FZTC01000015_1_66 or FZTC01000017_1_188 or FZTC01000017_1_192 or FZTC01000020_1_99 or FZTC01000022_1_248 or FZTC01000034_1_26
   KEGG R04968; MetaNetX MNXR109257

31. (3R)-3-Hydroxypalmitoyl-[acyl-carrier-protein]:NADP+ oxidoreductase, EC 1.1.1.100
   NADP + R-3-hydroxypalmitoyl-acyl-carrierprotein- <=> H+ + NADPH + 3-oxohexadecanoyl-acp  (cytosol)
   Genes: FZTC01000017_1_190 or FZTC01000020_1_99 or FZTC01000034_1_26 or FZTC01000034_1_28
   KEGG R04543; MetaNetX MNXR94946

32. (3R)-3-Hydroxybutanoyl-[acyl-carrier protein]:NADP+ oxidoreductase, EC 1.1.1.100
   NADP + (R)-3-Hydroxybutanoyl-[acyl-carrier protein] <=> H+ + NADPH + Acetoacetyl-ACP  (cytosol)
   Genes: FZTC01000017_1_190 or FZTC01000020_1_99 or FZTC01000034_1_26 or FZTC01000034_1_28
   KEGG R04533; MetaNetX MNXR94951

33. Acyl-[acyl-carrier-protein]:malonyl-[acyl-carrier-protein] C-acyltransferase (decarboxylating), EC 2.3.1.179, 2.3.1.41
   H+ + Malonyl-acyl-carrierprotein- + Acetyl-ACP => CO2 + Acetoacetyl-ACP + ACP  (cytosol)
   Genes: FZTC01000012_1_165 or FZTC01000015_1_62 or FZTC01000015_1_66 or FZTC01000017_1_188 or FZTC01000017_1_192 or FZTC01000020_1_99 or FZTC01000022_1_248 or FZTC01000034_1_26
   KEGG R04355; MetaNetX MNXR100912

34. 4-methyl-3-oxo-hexanoyl-ACP:NADP+ oxidoreductase, EC 1.1.1.100
   H+ + NADPH + 4-methyl-3-oxo-hexanoyl-ACP <=> NADP + 4-methyl-3-hydroxy-hexanoyl-ACP  (cytosol)
   Genes: FZTC01000017_1_190 or FZTC01000034_1_28

35. 6-methyl-3-oxo-octanoyl-ACP:NADP+ oxidoreductase, EC 1.1.1.100
   H+ + NADPH + 6-methyl-3-oxo-octanoyl-ACP <=> NADP + 6-methyl-3-hydroxy-octanoyl-ACP  (cytosol)
   Genes: FZTC01000017_1_190 or FZTC01000034_1_28

36. 8-methyl-3-oxo-decanoyl-ACP:NADP+ oxidoreductase, EC 1.1.1.100
   H+ + NADPH + 8-methyl-3-oxo-decanoyl-ACP <=> NADP + 8-methyl-3-hydroxy-decanoyl-ACP  (cytosol)
   Genes: FZTC01000017_1_190 or FZTC01000034_1_28

37. 10-methyl-3-oxo-dodecanoyl-ACP:NADP+ oxidoreductase, EC 1.1.1.100
   H+ + NADPH + 10-methyl-3-oxo-dodecanoyl-ACP <=> NADP + 10-methyl-3-hydroxy-dodecanoyl-ACP  (cytosol)
   Genes: FZTC01000017_1_190 or FZTC01000034_1_28

38. 12-methyl-3-oxo-tetra-decanoyl-ACP:NADP+ oxidoreductase, EC 1.1.1.100
   H+ + NADPH + 12-methyl-3-oxo-tetra-decanoyl-ACP <=> NADP + 12-methyl-3-hydroxy-tetra-decanoyl-ACP  (cytosol)
   Genes: FZTC01000017_1_190 or FZTC01000034_1_28

39. 14-methyl-3-oxo-hexa-decanoyl-ACP:NADP+ oxidoreductase, EC 1.1.1.100
   H+ + NADPH + 14-methyl-3-oxo-hexa-decanoyl-ACP <=> NADP + 14-methyl-3-hydroxy-hexa-decanoyl-ACP  (cytosol)
   Genes: FZTC01000017_1_190 or FZTC01000034_1_28

40. 5-methyl-3-oxo-hexanoyl-ACP:NADP+ oxidoreductase, EC 1.1.1.100
   H+ + NADPH + 5-methyl-3-oxo-hexanoyl-ACP <=> NADP + 5-methyl-3-hydroxy-hexanoyl-ACP  (cytosol)
   Genes: FZTC01000017_1_190 or FZTC01000034_1_28

41. 7-methyl-3-oxo-octanoyl-ACP:NADP+ oxidoreductase, EC 1.1.1.100
   H+ + NADPH + 7-methyl-3-oxo-octanoyl-ACP <=> NADP + 7-methyl-3-hydroxy-octanoyl-ACP  (cytosol)
   Genes: FZTC01000017_1_190 or FZTC01000034_1_28

42. 9-methyl-3-oxo-decanoyl-ACP:NADP+ oxidoreductase, EC 1.1.1.100
   H+ + NADPH + 9-methyl-3-oxo-decanoyl-ACP <=> NADP + 9-methyl-3-hydroxy-decanoyl-ACP  (cytosol)
   Genes: FZTC01000017_1_190 or FZTC01000034_1_28

43. 11-methyl-3-oxo-dodecanoyl-ACP:NADP+ oxidoreductase, EC 1.1.1.100
   H+ + NADPH + 11-methyl-3-oxo-dodecanoyl-ACP <=> NADP + 11-methyl-3-hydroxy-dodecanoyl-ACP  (cytosol)
   Genes: FZTC01000017_1_190 or FZTC01000034_1_28

44. 13-methyl-3-oxo-tetra-decanoyl-ACP:NADP+ oxidoreductase, EC 1.1.1.100
   H+ + NADPH + 13-methyl-3-oxo-tetra-decanoyl-ACP <=> NADP + 13-methyl-3-hydroxy-tetra-decanoyl-ACP  (cytosol)
   Genes: FZTC01000017_1_190 or FZTC01000034_1_28

45. 15-methyl-3-oxo-hexa-decanoyl-ACP:NADP+ oxidoreductase, EC 1.1.1.100
   H+ + NADPH + 15-methyl-3-oxo-hexa-decanoyl-ACP <=> NADP + 15-methyl-3-hydroxy-hexa-decanoyl-ACP  (cytosol)
   Genes: FZTC01000017_1_190 or FZTC01000034_1_28

46. 4-methyl-3-oxo-pentanoyl-ACP:NADP+ oxidoreductase, EC 1.1.1.100
   H+ + NADPH + 4-methyl-3-oxo-pentanoyl-ACP <=> NADP + 4-methyl-3-hydroxy-pentanoyl-ACP  (cytosol)
   Genes: FZTC01000017_1_190 or FZTC01000034_1_28

47. 6-methyl-3-oxo-heptanoyl-ACP:NADP+ oxidoreductase, EC 1.1.1.100
   H+ + NADPH + 6-methyl-3-oxo-heptanoyl-ACP <=> NADP + 6-methyl-3-hydroxy-heptanoyl-ACP  (cytosol)
   Genes: FZTC01000017_1_190 or FZTC01000034_1_28

48. 8-methyl-3-oxo-nonanoyl-ACP:NADP+ oxidoreductase, EC 1.1.1.100
   H+ + NADPH + 8-methyl-3-oxo-nonanoyl-ACP <=> NADP + 8-methyl-3-hydroxy-nonanoyl-ACP  (cytosol)
   Genes: FZTC01000017_1_190 or FZTC01000034_1_28

49. 10-methyl-3-oxo-undecanoyl-ACP:NADP+ oxidoreductase, EC 1.1.1.100
   H+ + NADPH + 10-methyl-3-oxo-undecanoyl-ACP <=> NADP + 10-methyl-3-hydroxy-undecanoyl-ACP  (cytosol)
   Genes: FZTC01000017_1_190 or FZTC01000034_1_28

50. 12-methyl-3-oxo-tridecanoyl-ACP:NADP+ oxidoreductase, EC 1.1.1.100
   H+ + NADPH + 12-methyl-3-oxo-tridecanoyl-ACP <=> NADP + 12-methyl-3-hydroxy-tridecanoyl-ACP  (cytosol)
   Genes: FZTC01000017_1_190 or FZTC01000034_1_28

51. 14-methyl-3-oxo-pentadecanoyl-ACP:NADP+ oxidoreductase, EC 1.1.1.100
   H+ + NADPH + 14-methyl-3-oxo-pentadecanoyl-ACP <=> NADP + 14-methyl-3-hydroxy-pentadecanoyl-ACP  (cytosol)
   Genes: FZTC01000017_1_190 or FZTC01000034_1_28

52. 3-Hydroxyoctodecanoyl-ACP:NADP+ oxidoreductase, EC 1.1.1.100
   H+ + NADPH + 3-Oxooctodecanoyl-ACP <=> NADP + 3-Hydroxyoctodecanoyl-ACP  (cytosol)
   Genes: FZTC01000017_1_190 or FZTC01000034_1_28

53. acyl-[acyl-carrier-protein]:NAD+ oxidoreductase, EC 1.3.1.9
   H+ + NADH + trans-2,3-Dehydroacyl-[acyl-carrier protein] => NAD + Acyl-[acyl-carrier protein]  (cytosol)
   Genes: FZTC01000017_1_367
   KEGG R01403; MetaNetX MNXR106970

54. (3R)-3-Hydroxypalmitoyl-[acyl-carrier protein] hydro-lyase, EC 4.2.1.59
   R-3-hydroxypalmitoyl-acyl-carrierprotein- <=> H2O + 2-Hexadecenoyl-[acyl-carrier protein]  (cytosol)
   Genes: FZTC01000014_1_346 or FZTC01000015_1_914

55. rxn07579, EC 1.3.1.9
   H+ + NADH + (2E)-Octadecenoyl-[acp] => NAD + Stearoyl-[acyl-carrier protein]  (cytosol)
   Genes: FZTC01000017_1_367
   KEGG R07765; MetaNetX MNXR111353

56. 3-oxoacyl-[acyl-carrier-protein] synthase (n-C12:1), EC 2.3.1.179, 2.3.1.41
   H+ + Malonyl-acyl-carrierprotein- + cis-dec-3-enoyl-[acyl-carrier protein] => CO2 + ACP + 3-oxo-cis-dodec-5-enoyl-[acyl-carrier protein]  (cytosol)
   Genes: FZTC01000012_1_165 or FZTC01000015_1_62 or FZTC01000015_1_66 or FZTC01000017_1_192 or FZTC01000022_1_248

57. 3-oxoacyl-[acyl-carrier-protein] reductase (n-C12:1), EC 1.1.1.100
   H+ + NADPH + 3-oxo-cis-dodec-5-enoyl-[acyl-carrier protein] <=> NADP + (R)-3-hydroxy-cis-dodec-5-enoyl-[acyl-carrier protein]  (cytosol)
   Genes: FZTC01000017_1_190 or FZTC01000034_1_28

58. 3-hydroxyacyl-[acyl-carrier-protein] dehydratase (n-C12:1), EC 4.2.1.59
   (R)-3-hydroxy-cis-dodec-5-enoyl-[acyl-carrier protein] => H2O + trans-3-cis-5-dodecenoyl-[acyl-carrier protein]  (cytosol)
   Genes: FZTC01000014_1_346 or FZTC01000015_1_914

59. enoyl-[acyl-carrier-protein] reductase (NADH) (n-C12:1), EC 1.3.1.9
   H+ + NADH + trans-3-cis-5-dodecenoyl-[acyl-carrier protein] <=> NAD + cis-dodec-5-enoyl-[acyl-carrier protein]  (cytosol)
   Genes: FZTC01000017_1_367

60. 3-oxoacyl-[acyl-carrier-protein] synthase (n-C14:1), EC 2.3.1.179, 2.3.1.41
   H+ + Malonyl-acyl-carrierprotein- + cis-dodec-5-enoyl-[acyl-carrier protein] => CO2 + ACP + 3-oxo-cis-myristol-7-eoyl-[acyl-carrier protein]  (cytosol)
   Genes: FZTC01000012_1_165 or FZTC01000015_1_62 or FZTC01000015_1_66 or FZTC01000017_1_192 or FZTC01000022_1_248

61. 3-oxoacyl-[acyl-carrier-protein] reductase (n-C14:1), EC 1.1.1.100
   H+ + NADPH + 3-oxo-cis-myristol-7-eoyl-[acyl-carrier protein] <=> NADP + (R)-3-hydroxy-cis-myristol-7-eoyl-[acyl-carrier protein]  (cytosol)
   Genes: FZTC01000017_1_190 or FZTC01000034_1_28

62. 3-hydroxyacyl-[acyl-carrier-protein] dehydratase (n-C14:1), EC 4.2.1.59
   (R)-3-hydroxy-cis-myristol-7-eoyl-[acyl-carrier protein] => H2O + trans-3-cis-7-myristoleoyl-[acyl-carrier protein]  (cytosol)
   Genes: FZTC01000014_1_346 or FZTC01000015_1_914

63. enoyl-[acyl-carrier-protein] reductase (NADH) (n-C14:1), EC 1.3.1.9
   H+ + NADH + trans-3-cis-7-myristoleoyl-[acyl-carrier protein] <=> NAD + Tetradecenoyl-ACP  (cytosol)
   Genes: FZTC01000017_1_367

64. 3-oxoacyl-[acyl-carrier-protein] synthase (n-C16:1), EC 2.3.1.179, 2.3.1.41
   H+ + Malonyl-acyl-carrierprotein- + Tetradecenoyl-ACP => CO2 + ACP + 3-oxo-cis-palm-9-eoyl-[acyl-carrier protein]  (cytosol)
   Genes: FZTC01000012_1_165 or FZTC01000015_1_62 or FZTC01000015_1_66 or FZTC01000017_1_192 or FZTC01000022_1_248

65. 3-oxoacyl-[acyl-carrier-protein] reductase (n-C16:1), EC 1.1.1.100
   H+ + NADPH + 3-oxo-cis-palm-9-eoyl-[acyl-carrier protein] <=> NADP + (R)-3-hydroxy-cis-palm-9-eoyl-[acyl-carrier protein]  (cytosol)
   Genes: FZTC01000017_1_190 or FZTC01000034_1_28

66. 3-hydroxyacyl-[acyl-carrier-protein] dehydratase (n-C16:1), EC 4.2.1.59
   (R)-3-hydroxy-cis-palm-9-eoyl-[acyl-carrier protein] => H2O + trans-3-cis-9-palmitoleoyl-[acyl-carrier protein]  (cytosol)
   Genes: FZTC01000014_1_346 or FZTC01000015_1_914

67. enoyl-[acyl-carrier-protein] reductase (NADH) (n-C16:1), EC 1.3.1.9
   H+ + NADH + trans-3-cis-9-palmitoleoyl-[acyl-carrier protein] <=> NAD + Hexadecenoyl-ACP  (cytosol)
   Genes: FZTC01000017_1_367

68. 3-oxoacyl-[acyl-carrier-protein] synthase (n-C18:1), EC 2.3.1.179, 2.3.1.41
   H+ + Malonyl-acyl-carrierprotein- + Hexadecenoyl-ACP => CO2 + ACP + 3-oxo-cis-vacc-11-enoyl-[acyl-carrier protein]  (cytosol)
   Genes: FZTC01000012_1_165 or FZTC01000015_1_62 or FZTC01000015_1_66 or FZTC01000017_1_192 or FZTC01000022_1_248

69. 3-oxoacyl-[acyl-carrier-protein] reductase (n-C18:1), EC 1.1.1.100
   H+ + NADPH + 3-oxo-cis-vacc-11-enoyl-[acyl-carrier protein] <=> NADP + (R)-3-hydroxy-cis-vacc-11-enoyl-[acyl-carrier protein]  (cytosol)
   Genes: FZTC01000017_1_190 or FZTC01000034_1_28

70. 3-hydroxyacyl-[acyl-carrier-protein] dehydratase (n-C18:1), EC 4.2.1.59
   (R)-3-hydroxy-cis-vacc-11-enoyl-[acyl-carrier protein] => H2O + trans-3-cis-11-vacceoyl-[acyl-carrier protein]  (cytosol)
   Genes: FZTC01000014_1_346 or FZTC01000015_1_914

71. enoyl-[acyl-carrier-protein] reductase (NADH) (n-C18:1), EC 1.3.1.9
   H+ + NADH + trans-3-cis-11-vacceoyl-[acyl-carrier protein] <=> NAD + Octadecenoyl-ACP  (cytosol)
   Genes: FZTC01000017_1_367

72. b-ketoacyl synthetase (Iso-C14:0), EC 2.3.1.179, 2.3.1.41
   12 H+ + 8 NADPH + 4 Malonyl-acyl-carrierprotein- + Iso-C6:0 ACP => 4 H2O + 4 CO2 + 8 NADP + 4 ACP + Iso-C14:0 ACP  (cytosol)
   Genes: FZTC01000012_1_165 or FZTC01000015_1_62 or FZTC01000015_1_66 or FZTC01000017_1_192 or FZTC01000022_1_248

73. b-ketoacyl synthetase (Iso-C15:0), EC 2.3.1.179, 2.3.1.41
   12 H+ + 8 NADPH + 4 Malonyl-acyl-carrierprotein- + Iso-C7:0 ACP => 4 H2O + 4 CO2 + 8 NADP + 4 ACP + iso-C15:0 ACP  (cytosol)
   Genes: FZTC01000012_1_165 or FZTC01000015_1_62 or FZTC01000015_1_66 or FZTC01000017_1_192 or FZTC01000022_1_248

74. b-ketoacyl synthetase (C15:0), EC 2.3.1.179, 2.3.1.41
   15 H+ + 10 NADPH + 5 Malonyl-acyl-carrierprotein- + Fatty Acid (n-C5:0 ACP) => 5 H2O + 5 CO2 + 10 NADP + 5 ACP + pentadecanoyl-ACP (n-C15:0ACP)  (cytosol)
   Genes: FZTC01000012_1_165 or FZTC01000015_1_62 or FZTC01000015_1_66 or FZTC01000017_1_192 or FZTC01000022_1_248

75. b-ketoacyl synthetase (Iso-C16:0), EC 2.3.1.179, 2.3.1.41
   15 H+ + 10 NADPH + 5 Malonyl-acyl-carrierprotein- + Iso-C6:0 ACP => 5 H2O + 5 CO2 + 10 NADP + 5 ACP + Iso-C16:0 ACP  (cytosol)
   Genes: FZTC01000012_1_165 or FZTC01000015_1_62 or FZTC01000015_1_66 or FZTC01000017_1_192 or FZTC01000022_1_248

76. b-ketoacyl synthetase (C17:0), EC 2.3.1.179, 2.3.1.41
   18 H+ + 12 NADPH + 6 Malonyl-acyl-carrierprotein- + Fatty Acid (n-C5:0 ACP) => 6 H2O + 6 CO2 + 12 NADP + 6 ACP + heptadecanoyl-ACP (n-C17:0ACP)  (cytosol)
   Genes: FZTC01000012_1_165 or FZTC01000015_1_62 or FZTC01000015_1_66 or FZTC01000017_1_192 or FZTC01000022_1_248

Subsystem: 8-amino-7-oxononanoate biosynthesis I